A KEGG organism pathway
Organism: Neisseria subflava (Prokaryotes > Bacteria > Betaproteobacteria > Neisseria)
Genes are placed on KEGG's reference pathway by orthology. The organism may not use every step.

## Reaction sequence 1
1) beta-D-Glucose 6-phosphate => D-Glucono-1,5-lactone 6-phosphate. beta-D-Glucose 6-phosphate + NADP+ <=> D-Glucono-1,5-lactone 6-phosphate + NADPH + H+ (R02736, EC 1.1.1.363, 1.1.1.49). Catalysed by glucose-6-phosphate 1-dehydrogenase: zwf (FAH66_01545). Alternatively: beta-D-Glucose 6-phosphate + NAD+ <=> D-Glucono-1,5-lactone 6-phosphate + NADH + H+ (R10907, EC 1.1.1.363). Catalysed by glucose-6-phosphate 1-dehydrogenase: zwf.
2) D-Glucono-1,5-lactone 6-phosphate => 6-Phospho-D-gluconate. D-Glucono-1,5-lactone 6-phosphate + H2O <=> 6-Phospho-D-gluconate (R02035, EC 3.1.1.31). Catalysed by 6-phosphogluconolactonase: pgl (FAH66_01550).
3) 6-Phospho-D-gluconate => D-Ribulose 5-phosphate. 6-Phospho-D-gluconate + NADP+ <=> D-Ribulose 5-phosphate + CO2 + NADPH + H+ (R01528, EC 1.1.1.44). Catalysed by 6-phosphogluconate dehydrogenase: gnd (FAH66_09285). Alternatively: 6-Phospho-D-gluconate + NAD+ <=> D-Ribulose 5-phosphate + CO2 + NADH + H+ (R10221, EC 1.1.1.343). Catalysed by 6-phosphogluconate dehydrogenase: gnd.
4) D-Ribulose 5-phosphate <=> D-Xylulose 5-phosphate (R01529, EC 5.1.3.1). Catalysed by ribulose-phosphate 3-epimerase: FAH66_05080.
5) From the product of step 3: D-Ribulose 5-phosphate <=> D-Ribose 5-phosphate. D-Ribose 5-phosphate <=> D-Ribulose 5-phosphate (R01056, EC 5.3.1.6). Catalysed by ribose 5-phosphate isomerase A: rpiA (FAH66_04665); ribose 5-phosphate isomerase B: FAH66_02935.
6) D-Ribose 5-phosphate + D-Xylulose 5-phosphate <=> Sedoheptulose 7-phosphate + D-Glyceraldehyde 3-phosphate. Sedoheptulose 7-phosphate + D-Glyceraldehyde 3-phosphate <=> D-Ribose 5-phosphate + D-Xylulose 5-phosphate (R01641, EC 2.2.1.1). Catalysed by transketolase: tkt (FAH66_02595).
7) Sedoheptulose 7-phosphate + D-Glyceraldehyde 3-phosphate <=> D-Erythrose 4-phosphate + D-Fructose 6-phosphate (R08575, EC 2.2.1.2). Catalysed by transaldolase: tal (FAH66_07210).
8) D-Erythrose 4-phosphate + D-Xylulose 5-phosphate <=> D-Fructose 6-phosphate + D-Glyceraldehyde 3-phosphate. D-Fructose 6-phosphate + D-Glyceraldehyde 3-phosphate <=> D-Erythrose 4-phosphate + D-Xylulose 5-phosphate (R01067, EC 2.2.1.1). Catalysed by transketolase: tkt.
9) D-Fructose 6-phosphate <=> alpha-D-Glucose 6-phosphate. alpha-D-Glucose 6-phosphate <=> D-Fructose 6-phosphate (R13199, EC 5.3.1.9). Catalysed by glucose-6-phosphate isomerase: FAH66_01565, FAH66_07140.
10) alpha-D-Glucose 6-phosphate <=> beta-D-Glucose 6-phosphate (R02739, EC 5.3.1.9). Catalysed by glucose-6-phosphate isomerase: FAH66_01565, FAH66_07140.

## Reaction sequence 2
1) Acetyl-CoA + Oxaloacetate <=> Citrate. Citrate + CoA <=> Acetyl-CoA + H2O + Oxaloacetate (R00351, EC 2.3.3.1, 2.3.3.5). Catalysed by citrate synthase: gltA (FAH66_01225); 2-methylcitrate synthase: prpC (FAH66_03975).
2) Citrate => Isocitrate. Citrate <=> cis-Aconitate + H2O (R01325, EC 4.2.1.3). Catalysed by aconitate hydratase 2 / 2-methylisocitrate dehydratase: acnB (FAH66_01625). Then: Isocitrate <=> cis-Aconitate + H2O (R01900, EC 4.2.1.3). Catalysed by aconitate hydratase 2 / 2-methylisocitrate dehydratase: acnB. Alternatively: Citrate <=> Isocitrate (R01324, EC 4.2.1.3). Catalysed by aconitate hydratase 2 / 2-methylisocitrate dehydratase: acnB.
3) Isocitrate => 2-Oxoglutarate. Isocitrate + NADP+ <=> Oxalosuccinate + NADPH + H+ (R01899, EC 1.1.1.42). Catalysed by isocitrate dehydrogenase: FAH66_05810. Then: Oxalosuccinate <=> 2-Oxoglutarate + CO2 (R00268, EC 1.1.1.42). Catalysed by isocitrate dehydrogenase: FAH66_05810. Alternatively: Isocitrate + NADP+ <=> 2-Oxoglutarate + CO2 + NADPH + H+ (R00267, EC 1.1.1.42). Catalysed by isocitrate dehydrogenase: FAH66_05810.
4) 2-Oxoglutarate + Enzyme N6-(lipoyl)lysine => [Dihydrolipoyllysine-residue succinyltransferase] S-succinyldihydrolipoyllysine. 2-Oxoglutarate + Thiamin diphosphate <=> 3-Carboxy-1-hydroxypropyl-ThPP + CO2 (R00621, EC 1.2.4.2). Catalysed by 2-oxoglutarate dehydrogenase E1 component: FAH66_01230. Then: 3-Carboxy-1-hydroxypropyl-ThPP + Enzyme N6-(lipoyl)lysine <=> [Dihydrolipoyllysine-residue succinyltransferase] S-succinyldihydrolipoyllysine + Thiamin diphosphate (R03316, EC 1.2.4.2). Catalysed by 2-oxoglutarate dehydrogenase E1 component: FAH66_01230. Alternatively: 2-Oxoglutarate + Enzyme N6-(lipoyl)lysine <=> [Dihydrolipoyllysine-residue succinyltransferase] S-succinyldihydrolipoyllysine + CO2 (R01700, EC 1.2.4.2). Catalysed by 2-oxoglutarate dehydrogenase E1 component: FAH66_01230.
5) [Dihydrolipoyllysine-residue succinyltransferase] S-succinyldihydrolipoyllysine => Succinyl-CoA + Enzyme N6-(dihydrolipoyl)lysine. Succinyl-CoA + Enzyme N6-(dihydrolipoyl)lysine <=> CoA + [Dihydrolipoyllysine-residue succinyltransferase] S-succinyldihydrolipoyllysine (R02570, EC 2.3.1.61). Catalysed by 2-oxoglutarate dehydrogenase E2 component (dihydrolipoamide succinyltransferase): odhB (FAH66_01235).
6) Enzyme N6-(dihydrolipoyl)lysine => Enzyme N6-(lipoyl)lysine. Enzyme N6-(dihydrolipoyl)lysine + NAD+ <=> Enzyme N6-(lipoyl)lysine + NADH + H+ (R07618, EC 1.8.1.4). Catalysed by dihydrolipoyl dehydrogenase: lpdA (FAH66_01245), lpdA (FAH66_04415), FAH66_05530.
7) Succinyl-CoA <=> Succinate. ATP + Succinate + CoA <=> ADP + Orthophosphate + Succinyl-CoA (R00405, EC 6.2.1.5). Catalysed by succinyl-CoA synthetase alpha subunit: sucD (FAH66_01260); succinyl-CoA synthetase beta subunit: sucC (FAH66_01255).
8) Succinate <=> Fumarate. Quinone + Succinate <=> Hydroquinone + Fumarate (R02164, EC 1.3.5.1). Catalysed by succinate dehydrogenase flavoprotein subunit: sdhA (FAH66_01210); succinate dehydrogenase iron-sulfur subunit: FAH66_01215; succinate dehydrogenase cytochrome b subunit: sdhC (FAH66_01200); succinate dehydrogenase membrane anchor subunit: sdhD (FAH66_01205).
9) Fumarate <=> (S)-Malate. (S)-Malate <=> Fumarate + H2O (R01082, EC 4.2.1.2). Catalysed by fumarate hydratase, class I: FAH66_02835; fumarate hydratase, class II: fumC (FAH66_01605).
10) (S)-Malate => Oxaloacetate. (S)-Malate + NAD+ <=> Oxaloacetate + NADH + H+ (R00342, EC 1.1.1.37). Catalysed by malate dehydrogenase: FAH66_03680. Alternatively: (S)-Malate + Quinone <=> Oxaloacetate + Hydroquinone (R00361, EC 1.1.5.4). Catalysed by malate dehydrogenase (quinone): FAH66_08470.

## Reaction sequence 3
1) Oxaloacetate + Propanoyl-CoA <=> 2-Methylcitrate. 2-Methylcitrate + CoA <=> Propanoyl-CoA + Oxaloacetate + H2O (R00931, EC 2.3.3.5). Catalysed by 2-methylcitrate synthase: prpC.
2) 2-Methylcitrate => 2-Methyl-trans-aconitate. 2-Methylcitrate <=> 2-Methyl-trans-aconitate + H2O (R11263, EC 4.2.1.117). Catalysed by 2-methylcitrate dehydratase (2-methyl-trans-aconitate forming): acnD (FAH66_03980).
3) 2-Methyl-trans-aconitate <=> (Z)-But-2-ene-1,2,3-tricarboxylate (R11264, EC 5.3.3.-). Catalysed by 2-methylaconitate isomerase: prpF (FAH66_03985).
4) (Z)-But-2-ene-1,2,3-tricarboxylate <=> (2S,3R)-3-Hydroxybutane-1,2,3-tricarboxylate. (2S,3R)-3-Hydroxybutane-1,2,3-tricarboxylate <=> (Z)-But-2-ene-1,2,3-tricarboxylate + H2O (R04425, EC 4.2.1.99). Catalysed by aconitate hydratase 2 / 2-methylisocitrate dehydratase: acnB.
5) (2S,3R)-3-Hydroxybutane-1,2,3-tricarboxylate <=> Succinate. (2S,3R)-3-Hydroxybutane-1,2,3-tricarboxylate <=> Pyruvate + Succinate (R00409, EC 4.1.3.30). Catalysed by methylisocitrate lyase: prpB (FAH66_03970).
6) Succinate <=> Fumarate. Reaction R02164 (sdhA, FAH66_01215, sdhC, sdhD), as in step 8 of reaction sequence 2.
7) Fumarate <=> (S)-Malate. Reaction R01082 (FAH66_02835, fumC), as in step 9 of reaction sequence 2.
8) (S)-Malate => Oxaloacetate. Reaction R00342 (FAH66_03680), as in step 10 of reaction sequence 2. Alternatively: Reaction R00361 (FAH66_08470), as in step 10 of reaction sequence 2.

## Reaction sequence 4
1) Glycerone phosphate <=> D-Glyceraldehyde 3-phosphate. D-Glyceraldehyde 3-phosphate <=> Glycerone phosphate (R01015, EC 5.3.1.1). Catalysed by triosephosphate isomerase (TIM): FAH66_07940.
2) D-Glyceraldehyde 3-phosphate <=> 3-Phospho-D-glyceroyl phosphate. D-Glyceraldehyde 3-phosphate + Orthophosphate + NAD+ <=> 3-Phospho-D-glyceroyl phosphate + NADH + H+ (R01061, EC 1.2.1.12). Catalysed by glyceraldehyde 3-phosphate dehydrogenase (phosphorylating): gap (FAH66_07755), gap (FAH66_09300).
3) 3-Phospho-D-glyceroyl phosphate <=> 3-Phospho-D-glycerate. ATP + 3-Phospho-D-glycerate <=> ADP + 3-Phospho-D-glyceroyl phosphate (R01512, EC 2.7.2.3). Catalysed by phosphoglycerate kinase: FAH66_09090.
4) 3-Phospho-D-glycerate <=> 2-Phospho-D-glycerate. 2-Phospho-D-glycerate <=> 3-Phospho-D-glycerate (R01518, EC 5.4.2.11). Catalysed by 2,3-bisphosphoglycerate-dependent phosphoglycerate mutase: FAH66_07105.
5) 2-Phospho-D-glycerate <=> Phosphoenolpyruvate. 2-Phospho-D-glycerate <=> Phosphoenolpyruvate + H2O (R00658, EC 4.2.1.11). Catalysed by enolase 1/2/3: FAH66_02790.
6) Phosphoenolpyruvate => Pyruvate. ATP + Pyruvate <=> ADP + Phosphoenolpyruvate (R00200, EC 2.7.1.40). Catalysed by pyruvate kinase: pyk (FAH66_08965).

## Reaction sequence 5
1) beta-D-Glucose 6-phosphate => D-Glucono-1,5-lactone 6-phosphate. Reaction R02736 (zwf), as in step 1 of reaction sequence 1.
2) D-Glucono-1,5-lactone 6-phosphate => 6-Phospho-D-gluconate. Reaction R02035 (pgl), as in step 2 of reaction sequence 1.
3) 6-Phospho-D-gluconate => 2-Dehydro-3-deoxy-6-phospho-D-gluconate. 6-Phospho-D-gluconate <=> 2-Dehydro-3-deoxy-6-phospho-D-gluconate + H2O (R02036, EC 4.2.1.12). Catalysed by phosphogluconate dehydratase: edd (FAH66_01540).
4) 2-Dehydro-3-deoxy-6-phospho-D-gluconate <=> D-Glyceraldehyde 3-phosphate + Pyruvate (R05605, EC 4.1.2.14). Catalysed by 2-dehydro-3-deoxyphosphogluconate aldolase / (4S)-4-hydroxy-2-oxoglutarate aldolase: FAH66_01535.

## Reaction sequence 6
1) Glycine + Lipoylprotein <=> [Protein]-S8-aminomethyldihydrolipoyllysine + CO2 (R03425, EC 1.4.4.2). Catalysed by glycine cleavage system P protein (glycine dehydrogenase): gcvP (FAH66_00155).
2) [Protein]-S8-aminomethyldihydrolipoyllysine + Tetrahydrofolate <=> Dihydrolipoylprotein + 5,10-Methylenetetrahydrofolate + Ammonia (R04125, EC 2.1.2.10). Catalysed by glycine cleavage system T protein (aminomethyltransferase): gcvT (FAH66_00135).
3) Dihydrolipoylprotein => Lipoylprotein. Dihydrolipoylprotein + NAD+ <=> Lipoylprotein + NADH + H+ (R03815, EC 1.8.1.4). Catalysed by dihydrolipoyl dehydrogenase: lpdA, FAH66_05530.
4) From the substrate of step 2: Glycine + Tetrahydrofolate => Ammonia + 5,10-Methylenetetrahydrofolate. Glycine + Tetrahydrofolate + NAD+ <=> 5,10-Methylenetetrahydrofolate + Ammonia + CO2 + NADH + H+ (R01221, EC 1.4.1.27). Catalysed by glycine cleavage system P protein (glycine dehydrogenase): gcvP; dihydrolipoyl dehydrogenase: lpdA, FAH66_05530; glycine cleavage system T protein (aminomethyltransferase): gcvT; glycine cleavage system H protein: gcvH (FAH66_00145).

## Reaction sequence 7
1) L-Serine => O-Acetyl-L-serine. L-Serine + Acetyl-CoA <=> O-Acetyl-L-serine + CoA (R00586, EC 2.3.1.30). Catalysed by serine O-acetyltransferase: cysE (FAH66_06400).
2) O-Acetyl-L-serine + Hydrogen sulfide => L-Cysteine. O-Acetyl-L-serine + Hydrogen sulfide <=> L-Cysteine + Acetate (R00897, EC 2.5.1.47). Catalysed by cysteine synthase: cysK (FAH66_01175).

## Reaction sequence 8
1) Acetyl-CoA <=> Acetyl phosphate. Acetyl-CoA + Orthophosphate <=> CoA + Acetyl phosphate (R00230, EC 2.3.1.8). Catalysed by phosphate acetyltransferase: FAH66_01685.
2) Acetyl phosphate <=> Acetate. ATP + Acetate <=> ADP + Acetyl phosphate (R00315, EC 2.7.2.1). Catalysed by acetate kinase: FAH66_02430, FAH66_03990.

## Reaction sequence 9 (genes listed for only part of it)
1) CO2 + D-Ribulose 1,5-bisphosphate => 3-Phospho-D-glycerate. Reaction R00024. No gene is listed for this step.
2) 3-Phospho-D-glycerate <=> 3-Phospho-D-glyceroyl phosphate. Reaction R01512 (FAH66_09090), as in step 3 of reaction sequence 4.
3) 3-Phospho-D-glyceroyl phosphate <=> D-Glyceraldehyde 3-phosphate. Reaction R01061 (gap), as in step 2 of reaction sequence 4.
4) D-Glyceraldehyde 3-phosphate <=> Glycerone phosphate. Reaction R01015 (FAH66_07940), as in step 1 of reaction sequence 4.
5) D-Glyceraldehyde 3-phosphate + Glycerone phosphate <=> D-Fructose 1,6-bisphosphate. D-Fructose 1,6-bisphosphate <=> Glycerone phosphate + D-Glyceraldehyde 3-phosphate (R01068, EC 4.1.2.13). Catalysed by fructose-bisphosphate aldolase, class II: FAH66_06990.
6) D-Fructose 1,6-bisphosphate => D-Fructose 6-phosphate. D-Fructose 1,6-bisphosphate + H2O <=> D-Fructose 6-phosphate + Orthophosphate (R00762, EC 3.1.3.11). Catalysed by fructose-1,6-bisphosphatase I: FAH66_05110.
7) D-Fructose 6-phosphate + D-Glyceraldehyde 3-phosphate <=> D-Erythrose 4-phosphate + D-Xylulose 5-phosphate. Reaction R01067 (tkt), as in step 8 of reaction sequence 1.
8) D-Erythrose 4-phosphate + Glycerone phosphate => Sedoheptulose 1,7-bisphosphate. Sedoheptulose 1,7-bisphosphate <=> Glycerone phosphate + D-Erythrose 4-phosphate (R01829, EC 4.1.2.13). Catalysed by fructose-bisphosphate aldolase, class II: FAH66_06990.
9) From the product of step 7: D-Erythrose 4-phosphate + D-Fructose 6-phosphate <=> Sedoheptulose 7-phosphate + D-Glyceraldehyde 3-phosphate. Reaction R08575 (tal), as in step 7 of reaction sequence 1.
10) From the product of step 8: Sedoheptulose 1,7-bisphosphate => Sedoheptulose 7-phosphate. Reaction R01845. No gene is listed for this step.
11) Sedoheptulose 7-phosphate + D-Glyceraldehyde 3-phosphate <=> D-Ribose 5-phosphate + D-Xylulose 5-phosphate. Reaction R01641 (tkt), as in step 6 of reaction sequence 1.
12) D-Ribose 5-phosphate <=> D-Ribulose 5-phosphate. Reaction R01056 (rpiA, FAH66_02935), as in step 5 of reaction sequence 1.
13) From the product of step 11: D-Xylulose 5-phosphate <=> D-Ribulose 5-phosphate. Reaction R01529 (FAH66_05080), as in step 4 of reaction sequence 1.
14) D-Ribulose 5-phosphate => D-Ribulose 1,5-bisphosphate. Reaction R01523. No gene is listed for this step.

## Reaction sequence 10 (genes listed for only part of it)
1) Glycine => L-Serine. 5,10-Methylenetetrahydrofolate + Glycine + H2O <=> Tetrahydrofolate + L-Serine (R00945, EC 2.1.2.1). Catalysed by glycine hydroxymethyltransferase: FAH66_03005.
2) L-Serine => Hydroxypyruvate. Reaction R00588. No gene is listed for this step.
3) Hydroxypyruvate => D-Glycerate. D-Glycerate + NAD+ <=> Hydroxypyruvate + NADH + H+ (R01388, EC 1.1.1.29). Catalysed by glycerate dehydrogenase: FAH66_09280.
4) D-Glycerate => 2-Phospho-D-glycerate. Reaction R08572. No gene is listed for this step.
5) 2-Phospho-D-glycerate <=> Phosphoenolpyruvate. Reaction R00658 (FAH66_02790), as in step 5 of reaction sequence 4.
6) Phosphoenolpyruvate => Oxaloacetate. Orthophosphate + Oxaloacetate <=> H2O + Phosphoenolpyruvate + CO2 (R00345, EC 4.1.1.31). Catalysed by phosphoenolpyruvate carboxylase: FAH66_00090.
7) Oxaloacetate <=> (S)-Malate. Reaction R00342 (FAH66_03680), as in step 10 of reaction sequence 2.
8) (S)-Malate => L-Malyl-CoA. Reaction R01256. No gene is listed for this step.
9) L-Malyl-CoA <=> Glyoxylate. Reaction R00473. No gene is listed for this step.
10) Glyoxylate => Glycine. Reaction R00588. No gene is listed for this step.

## Reaction sequence 11 (genes listed for only part of it)
1) 3-Phospho-D-glycerate => 3-Phosphonooxypyruvate. Reaction R01513. No gene is listed for this step.
2) 3-Phosphonooxypyruvate => O-Phospho-L-serine. O-Phospho-L-serine + 2-Oxoglutarate <=> 3-Phosphonooxypyruvate + L-Glutamate (R04173, EC 2.6.1.52). Catalysed by phosphoserine aminotransferase: serC (FAH66_01435).
3) O-Phospho-L-serine => L-Serine. O-Phospho-L-serine + H2O <=> L-Serine + Orthophosphate (R00582, EC 3.1.3.3). Catalysed by phosphoserine phosphatase: serB (FAH66_07050).

## Further reactions
Acetyl-CoA => Malonyl-CoA. ATP + Acetyl-CoA + HCO3- <=> ADP + Orthophosphate + Malonyl-CoA (R00742, EC 6.4.1.2). Catalysed by acetyl-CoA carboxylase, biotin carboxylase subunit: accC (FAH66_10240); acetyl-CoA carboxylase carboxyl transferase subunit alpha: FAH66_04580; acetyl-CoA carboxylase carboxyl transferase subunit beta: FAH66_02175; acetyl-CoA carboxylase biotin carboxyl carrier protein: FAH66_10250.
Pyruvate => Phosphoenolpyruvate. ATP + Pyruvate + H2O <=> AMP + Phosphoenolpyruvate + Orthophosphate (R00199, EC 2.7.9.2). Catalysed by pyruvate, water dikinase: ppsA (FAH66_06150).
alpha-D-Glucose => alpha-D-Glucose 6-phosphate. ATP + alpha-D-Glucose <=> ADP + alpha-D-Glucose 6-phosphate (R01786, EC 2.7.1.2). Catalysed by glucokinase: FAH66_01555.
Hydrogen peroxide => Oxygen. 2 Hydrogen peroxide <=> Oxygen + 2 H2O (R00009, EC 1.11.1.6). Catalysed by catalase: FAH66_10235.
Formate + Tetrahydrofolate => 10-Formyltetrahydrofolate. Tetrahydrofolate + Formate + ATP <=> ADP + Orthophosphate + 10-Formyltetrahydrofolate (R00943, EC 6.3.4.3). Catalysed by formate--tetrahydrofolate ligase: FAH66_07000.
10-Formyltetrahydrofolate => 5,10-Methenyltetrahydrofolate. 5,10-Methenyltetrahydrofolate + H2O <=> 10-Formyltetrahydrofolate + H+ (R01655, EC 3.5.4.9). Catalysed by methylenetetrahydrofolate dehydrogenase (NADP+) / methenyltetrahydrofolate cyclohydrolase: folD (FAH66_10065).
5,10-Methenyltetrahydrofolate => 5,10-Methylenetetrahydrofolate. 5,10-Methylenetetrahydrofolate + NADP+ <=> 5,10-Methenyltetrahydrofolate + NADPH (R01220, EC 1.5.1.5). Catalysed by methylenetetrahydrofolate dehydrogenase (NADP+) / methenyltetrahydrofolate cyclohydrolase: folD.
5,10-Methylenetetrahydrofolate => 5-Methyltetrahydrofolate. 5-Methyltetrahydrofolate + NAD+ <=> 5,10-Methylenetetrahydrofolate + NADH + H+ (R07168, EC 1.5.1.54). Catalysed by methylenetetrahydrofolate reductase (NADH): metF (FAH66_01080).
(S)-Malate <=> Pyruvate + CO2. (S)-Malate + NADP+ <=> Pyruvate + CO2 + NADPH + H+ (R00216, EC 1.1.1.40). Catalysed by malate dehydrogenase (oxaloacetate-decarboxylating)(NADP+): FAH66_05625.
D-Ribose 5-phosphate <=> 5-Phospho-alpha-D-ribose 1-diphosphate. ATP + D-Ribose 5-phosphate <=> AMP + 5-Phospho-alpha-D-ribose 1-diphosphate (R01049, EC 2.7.6.1). Catalysed by ribose-phosphate pyrophosphokinase: FAH66_03440.
Pyruvate => Acetyl-CoA. Pyruvate + CoA + NAD+ <=> Acetyl-CoA + CO2 + NADH + H+ (R00209, EC 1.2.1.104). Catalysed by pyruvate dehydrogenase E1 component: aceE (FAH66_04405); dihydrolipoyl dehydrogenase: lpdA, FAH66_05530; pyruvate dehydrogenase E2 component (dihydrolipoyllysine-residue acetyltransferase): aceF (FAH66_04410).
2-Oxoglutarate => Succinyl-CoA. 2-Oxoglutarate + CoA + NAD+ <=> Succinyl-CoA + CO2 + NADH + H+ (R08549, EC 1.2.1.105). Catalysed by 2-oxoglutarate dehydrogenase E1 component: FAH66_01230; dihydrolipoyl dehydrogenase: lpdA, FAH66_05530; 2-oxoglutarate dehydrogenase E2 component (dihydrolipoamide succinyltransferase): odhB.
alpha-D-Glucose 6-phosphate <=> beta-D-Fructose 6-phosphate (R02740, EC 5.3.1.9). Catalysed by glucose-6-phosphate isomerase: FAH66_01565, FAH66_07140.
L-Serine => Ammonia + Pyruvate. L-Serine <=> Pyruvate + Ammonia (R00220, EC 4.3.1.17, 4.3.1.19). Catalysed by L-serine dehydratase: FAH66_00050; threonine dehydratase: ilvA (FAH66_04210).
Formaldehyde => Formate. S-Formylglutathione + H2O <=> Formate + Glutathione (R00527, EC 3.1.2.12). Catalysed by S-formylglutathione hydrolase: fghA (FAH66_02905), fghA (FAH66_03390).
Formaldehyde => Formate. S-(Hydroxymethyl)glutathione + NAD+ <=> S-Formylglutathione + NADH + H+ (R06983, EC 1.1.1.284). Catalysed by S-(hydroxymethyl)glutathione dehydrogenase / alcohol dehydrogenase: FAH66_02900.

Name of this pathway: Carbon metabolism - Neisseria subflava
KEGG pathway nsf01200
Class: Pathway map

Carbon metabolism is the most basic aspect of life. This map presents an overall view of central carbon metabolism, where the number of carbons is shown for each compound denoted by a circle, excluding a cofactor (CoA, CoM, THF, or THMPT) that is replaced by an asterisk. The map contains carbon utilization pathways of glycolysis (map00010), pentose phosphate pathway (map00030), and citrate cycle (map00020), and six known carbon fixation pathways (map00710 and map00720) as well as some pathways of methane metabolism (map00680). The six carbon fixation pathways are: (1) reductive pentose phosphate cycle (Calvin cycle) in plants and cyanobacteria that perform oxygenic photosynthesis, (2) reductive citrate cycle in photosynthetic green sulfur bacteria and some chemolithoautotrophs, (3) 3-hydroxypropionate bi-cycle in photosynthetic green nonsulfur bacteria, two variants of 4-hydroxybutyrate pathways in Crenarchaeota called (4) hydroxypropionate-hydroxybutyrate cycle and (5) dicarboxylate-hydroxybutyrate cycle, and (6) reductive acetyl-CoA pathway in methanogenic bacteria.

## Modules complete in this genome
Cysteine biosynthesis, serine => cysteine (M00021)
Citrate cycle, first carbon oxidation, oxaloacetate => 2-oxoglutarate (M00010)
Citrate cycle, second carbon oxidation, 2-oxoglutarate => oxaloacetate (M00011)
Glycolysis, core module involving three-carbon compounds (M00002)
Pentose phosphate pathway (Pentose phosphate cycle) (M00004)
PRPP biosynthesis, ribose-5P => PRPP (M00005)
Pentose phosphate pathway, oxidative phase, glucose-6P => ribulose-5P (M00006)
Pentose phosphate pathway, non-oxidative phase, fructose-6P => ribose-5P (M00007)
Entner-Doudoroff pathway, glucose-6P => glyceraldehyde-3P + pyruvate (M00008)
Citrate cycle (TCA cycle, Krebs cycle) (M00009)
Glycine cleavage system (M00621)
Phosphate acetyltransferase-acetate kinase pathway, acetyl-CoA => acetate (M00579)
CAM (Crassulacean acid metabolism), dark (M00168)
Pyruvate oxidation, pyruvate => acetyl-CoA (M00307)
Methylcitrate cycle (M00982)
